355276.3 (emmamglass/PATHGENN): Glutathione metabolism
Organism: Leptospira borgpetersenii serovar Hardjo-bovis str. L550
9 reactions and 13 genes.
The model file names no subsystems; reactions are grouped by the subsystem or pathway that their identifiers have in BiGG, VMH, KEGG or MetaCyc, so a group may be only a fragment of its pathway.
Identifiers like lbl:LBL_0106 are KEGG genes, often of other species, which seem to stand in for this genome's matching genes.

reaction | equation | compartment | EC | gene rule | PMID
GLUTATHIONE PEROXIDASE 6 | H2O2 + 2 GSH => 2 H2O + Oxidized glutathione | cytosol | 1.11.1.9 | lbl:LBL_0106 or sna:Snas_2558 or lbj:LBJ_2622 | -
Isocitrate Dehydrogenase (Nadp+) | NADP + Isocitrate => NADPH + CO2 + 2-Oxoglutarate | cytosol | 1.1.1.42 | lbl:LBL_2872 or lbl:LBL_0271 | -
S-adenosylmethioninamine:cadaverine 3-aminopropyltransferase | Cadaverine + S-Adenosylmethioninamine <=> Aminopropylcadaverine + H+ + 5-Methylthioadenosine | cytosol | 2.5.1.16 | lbj:LBJ_2595 or lbj:LBJ_4228 | -
(5-Glutamyl)-peptide:amino-acid 5-glutamyltransferase | R-S-Glutathione + H2O <=> R-S-Cysteinylglycine + L-Glutamate | cytosol | 2.3.2.2 | lbj:LBJ_1904 | -
Gamma-Glutamylcysteine Synthetase | ATP + L-Glutamate + L-Cysteine => gamma-Glutamylcysteine + ADP + Phosphate + H+ | cytosol | 6.3.2.2 | lbl:LBL_1381 or cchv:BTM20_06190 | -
Glutathione Gamma-Glutamylaminopeptidase | H2O + GSH <=> L-Glutamate + Cys-Gly | cytosol | 2.3.2.2, 3.4.19.13 | lbj:LBJ_1904 | -
L-cysteinylglycine dipeptidase | Cys-Gly + H2O <=> L-Cysteine + Glycine | cytosol | 3.4.11.1, 3.4.11.2, 3.4.11.23 | lbj:LBJ_2310 or tmai:FVE67_01885 or lbj:LBJ_0821 | -
Cytosol Aminopeptidase | R-S-Cysteinylglycine + H2O <=> R-S-Alanine + Glycine | cytosol | 3.4.11.1, 3.4.11.2, 3.4.11.23 | lbj:LBJ_2310 or tmai:FVE67_01885 or lbj:LBJ_0821 | -
Glutathione:L-Amino-Acid 5-Glutamyltransferase | L-Amino acid + GSH <=> (5-L-Glutamyl)-L-amino acid + Cys-Gly | cytosol | 2.3.2.2 | lbj:LBJ_1904 | -